Sphingolipid metabolism in Lactobacillus johnsonii
Subsystem of Lactobacillus johnsonii strain An197 (Tjmoutinho/Lactobacillus), a genome-scale metabolic model of Lactobacillus johnsonii. It holds 4 reactions and 3 genes.
The model file names no subsystems; reactions are grouped by the subsystem or pathway that their identifiers have in BiGG, VMH, KEGG or MetaCyc, so a group may be only a fragment of its pathway.

- H2O + LacCer ⇌ Galactose + Glucocerebroside in the cytosol. beta-D-Galactosyl-1,4-beta-D-glucosylceramide galactohydrolase (EC 3.2.1.23), encoded by 33959_._305_._peg_._1657.
- H2O + LacCer ⇌ beta D-Galactose + Glucocerebroside in the cytosol. beta-D-Galactosyl-1,4-beta-D-glucosylceramide galactohydrolase (EC 3.2.1.23), encoded by 33959_._305_._peg_._1657.
- H2O + Sphingomyelin ⇌ H+ + Ceramide + Phosphocholine in the cytosol. Sphingomyelin cholinephosphohydrolase (EC 3.1.4.12), encoded by 33959_._305_._peg_._682.
- Neu5Ac + Cerebroside ⇌ H2O + GM4 in the cytosol. Acylneuraminyl hydrolase (EC 3.2.1.18), encoded by 33959_._305_._peg_._1556.